PlantCoreMetabolism v1.3.0 (NAMlab/PlantEd): photorespiration
Organism: an organism or community that the file does not name
21 reactions.

reaction | equation | compartment | EC | gene rule | PMID
GPH-RXN:Phosphoglycolate phosphatase | CPD-67 + H2O -> Pi + GLYCOLLATE | plastid | 3.1.3.18 | - | -
GLYOHMETRANS-RXN:NIL | SER + THF <-> GLY + H2O + METHYLENE-THF | cytoplasm | 2.1.2.1 | - | -
GLYOHMETRANS-RXN:NIL | SER + THF <-> METHYLENE-THF + GLY + H2O | mitochondrion | 2.1.2.1 | - | -
GCVMULTI-RXN:NIL | THF + GLY + NAD -> CARBON-DIOXIDE + AMMONIUM + METHYLENE-THF + NADH | mitochondrion | - | - | -
GLYOHMETRANS-RXN:NIL | THF + SER <-> GLY + H2O + METHYLENE-THF | plastid | 2.1.2.1 | - | -
RXN-969:NIL | OXYGEN-MOLECULE + GLYCOLLATE -> GLYOX + HYDROGEN-PEROXIDE | peroxisome | 1.1.3.15 | - | -
GLYCINE-AMINOTRANSFERASE-RXN:Glycine aminotransferase | GLYOX + GLT <-> 2-KETOGLUTARATE + GLY | peroxisome | 2.6.1.4 | - | -
GPH-RXN:Phosphoglycolate phosphatase | CPD-67 + H2O -> Pi + GLYCOLLATE | plastid | 3.1.3.18 | - | -
GLYOHMETRANS-RXN:NIL | SER + THF <-> METHYLENE-THF + GLY + H2O | cytoplasm | 2.1.2.1 | - | -
GLYOHMETRANS-RXN:NIL | SER + THF <-> METHYLENE-THF + GLY + H2O | mitochondrion | 2.1.2.1 | - | -
GCVMULTI-RXN:NIL | THF + GLY + NAD -> CARBON-DIOXIDE + AMMONIUM + METHYLENE-THF + NADH | mitochondrion | - | - | -
GLYOHMETRANS-RXN:NIL | THF + SER <-> GLY + METHYLENE-THF + H2O | plastid | 2.1.2.1 | - | -
RXN-969:NIL | OXYGEN-MOLECULE + GLYCOLLATE -> GLYOX + HYDROGEN-PEROXIDE | peroxisome | 1.1.3.15 | - | -
GLYCINE-AMINOTRANSFERASE-RXN:Glycine aminotransferase | GLYOX + GLT <-> GLY + 2-KETOGLUTARATE | peroxisome | 2.6.1.4 | - | -
GPH-RXN:Phosphoglycolate phosphatase | CPD-67 + H2O -> Pi + GLYCOLLATE | plastid | 3.1.3.18 | - | -
GLYOHMETRANS-RXN:NIL | SER + THF <-> METHYLENE-THF + GLY + H2O | cytoplasm | 2.1.2.1 | - | -
GLYOHMETRANS-RXN:NIL | SER + THF <-> METHYLENE-THF + GLY + H2O | mitochondrion | 2.1.2.1 | - | -
GCVMULTI-RXN:NIL | THF + GLY + NAD -> CARBON-DIOXIDE + AMMONIUM + METHYLENE-THF + NADH | mitochondrion | - | - | -
GLYOHMETRANS-RXN:NIL | THF + SER <-> GLY + METHYLENE-THF + H2O | plastid | 2.1.2.1 | - | -
RXN-969:NIL | OXYGEN-MOLECULE + GLYCOLLATE -> GLYOX + HYDROGEN-PEROXIDE | peroxisome | 1.1.3.15 | - | -
GLYCINE-AMINOTRANSFERASE-RXN:Glycine aminotransferase | GLYOX + GLT <-> GLY + 2-KETOGLUTARATE | peroxisome | 2.6.1.4 | - | -